Nucleotide Metabolism in an organism or community that the file does not name
Subsystem of SRR9222056.asm1 (Gibbons-Lab/2021_microbiome_course_data), a genome-scale metabolic model of an organism or community that the file does not name. It holds 51 reactions and 22 genes.
The model file names no subsystems; reactions are grouped by the subsystem or pathway that their identifiers have in BiGG, VMH, KEGG or MetaCyc, so a group may be only a fragment of its pathway.

reaction | equation | compartment | EC | gene rule | PMID
Adenylate kinase (Inorganic triphosphate) | AMP + Inorganic triphosphate <=> ADP + Diphosphate | cytosol | 2.7.4.3 | k79_125_56 | -
Adenylate kinase (Inorganic triphosphate) | AMP + Inorganic triphosphate <=> ADP + Diphosphate | cytosol | - | k79_125_56 | -
NCAIR synthetase and NCAIR mutase | 5-amino-1-(5-phospho-D-ribosyl)imidazole + ATP + Bicarbonate => 5-amino-1-(5-phospho-D-ribosyl)imidazole-4-carboxylate + ADP + H+ + Phosphate | cytosol | - | k79_110_10 and k79_110_11 | -
Aspartate carbamoyltransferase | L-Aspartate + Carbamoyl phosphate => N-Carbamoyl-L-aspartate + H+ + Phosphate | cytosol | - | k79_45_25 | -
ATP pyridoxal 5'-phosphotransferase | ATP + Pyridoxamine => ADP + Pyridoxamine 5'-phosphate + H+ | cytosol | - | k79_147_23 | -
DTTP cytidine 5'-phosphotransferase | Cytidine + DTTP <=> CMP + DTDP + H+ | cytosol | - | k79_10_14 | -
NAD kinase dTTP | DTTP + NAD+ <=> DTDP + NADP+ + H+ | cytosol | - | k79_131_69 | -
CMP deaminase | CMP + H2O + H+ => Ammonium + UMP | cytosol | 3.5.4.12 | k79_103_7 or k79_69_4 | -
CTP synthase  NH3 | ATP + Ammonium + UTP => ADP + CTP + 2 H+ + Phosphate | cytosol | 6.3.4.2 | k79_50_39 | -
Cytidine kinase (ATP) | ATP + Cytidine => ADP + CMP + H+ | cytosol | - | k79_10_14 | -
Cytidine kinase (GTP) | Cytidine + GTP => CMP + GDP + H+ | cytosol | - | k79_10_14 | -
Cytidylate kinase (dCMP,dGTP) | Cytidine + DGTP <=> CMP + DGDP + H+ | cytosol | - | k79_10_14 | -
DATP cytidine 5'-phosphotransferase | Cytidine + DATP => CMP + DADP + H+ | cytosol | - | k79_10_14 | -
Deoxyadenosine kinase | ATP + Deoxyadenosine => ADP + DAMP + H+ | cytosol | - | k79_69_1 or k79_69_2 | -
DATP uridine 5'-phosphotransferase | DATP + Uridine => DADP + UMP + H+ | cytosol | - | k79_10_14 | -
DCTP cytidine 5'-phosphotransferase | Cytidine + DCTP => CMP + DCDP + H+ | cytosol | - | k79_10_14 | -
ATP deoxyguanosine 5'-phosphotransferase | ATP + Deoxyguanosine => ADP + DGMP + H+ | cytosol | - | k79_69_1 or k79_69_2 | -
DGTP uridine 5'-phosphotransferase | DGTP + Uridine => DGDP + UMP + H+ | cytosol | - | k79_10_14 | -
Dihydoorotic acid dehydrogenase NAD | (S)-Dihydroorotate + NAD+ => H+ + NADH + Orotate | cytosol | - | k79_45_29 and k79_45_30 | -
Deoxyribokinase | ATP + Deoxyribose => 2-Deoxy-D-ribose 5-phosphate + ADP + H+ | cytosol | - | k79_118_15 | -
DTTP uridine 5'-phosphotransferase | DTTP + Uridine => DTDP + UMP + H+ | cytosol | - | k79_10_14 | -
DUTP cytidine 5'-phosphotransferase | Cytidine + DUTP => CMP + DUDP + H+ | cytosol | - | k79_10_14 | -
DUTP uridine 5'-phosphotransferase | DUTP + Uridine => DUDP + UMP + H+ | cytosol | - | k79_10_14 | -
Glutamyl-tRNA synthetase | ATP + L-Glutamate + TRNA (Glu) => AMP + L-Glutamyl-tRNA(Glu) + Diphosphate | cytosol | - | k79_125_10 | -
5-Methylcytosine aminohydrolase | 5-Methylcytosine + H2O + H+ => Ammonium + Thymine | cytosol | 3.5.4.1 | k79_69_4 | -
Nucleoside triphosphate pyrophosphorylase (ditp) | DITP(4-) + H2O => DIMP C10H12N4O7P + Diphosphate + H+ | cytosol | - | k79_93_12 | -
Nucleoside triphosphate pyrophosphorylase (xtp) | H2O + XTP => Diphosphate + Xanthosine 5'-phosphate + H+ | cytosol | - | k79_93_12 | -
Nucleoside triphosphate pyrophosphorylase (dgtp) | DGTP + H2O => DGMP + Diphosphate + H+ | cytosol | - | k79_93_12 | -
Nucleoside triphosphate pyrophosphorylase (gtp) | GTP + H2O => GMP + Diphosphate + H+ | cytosol | - | k79_93_12 | -
Nucleoside triphosphate pyrophosphorylase (utp) | H2O + UTP => Diphosphate + UMP + H+ | cytosol | - | k79_93_12 | -
Nucleoside triphosphate pyrophosphorylase (itp) | H2O + ITP => IMP + Diphosphate + H+ | cytosol | - | k79_93_12 | -
Purine-nucleoside phosphorylase (Adenosine) | Adenosine + Phosphate <=> Adenine + Alpha-D-Ribose 1-phosphate | cytosol | - | k79_79_61 | -
Purine-nucleoside phosphorylase (Deoxyadenosine) | Deoxyadenosine + Phosphate <=> 2-Deoxy-D-ribose 1-phosphate + Adenine | cytosol | - | k79_79_61 | -
Deoxyuridine phosphorylase | Deoxyuridine + Phosphate <=> 2-Deoxy-D-ribose 1-phosphate + Uracil | cytosol | - | k79_79_48 or k79_79_61 | -
Purine-nucleoside phosphorylase (Deoxyguanosine) | Deoxyguanosine + Phosphate <=> 2-Deoxy-D-ribose 1-phosphate + Guanine | cytosol | - | k79_79_61 | -
Purine-nucleoside phosphorylase (Deoxyinosine) | Deoxyinosine + Phosphate <=> 2-Deoxy-D-ribose 1-phosphate + Hypoxanthine | cytosol | - | k79_79_61 | -
Purine-nucleoside phosphorylase (Inosine) | Inosine + Phosphate <=> Hypoxanthine + Alpha-D-Ribose 1-phosphate | cytosol | - | k79_79_61 | -
Purine-nucleoside phosphorylase (Xanthosine) | Phosphate + Xanthosine <=> Alpha-D-Ribose 1-phosphate + Xanthine | cytosol | - | k79_79_61 | -
Pyrimidine-nucleoside phosphorylase (cytosine) | Cytidine + Phosphate <=> Cytosine + Alpha-D-Ribose 1-phosphate | cytosol | - | k79_79_48 | -
Purine-nucleoside phosphorylase (Guanosine) | Guanosine + Phosphate => Guanine + Alpha-D-Ribose 1-phosphate | cytosol | - | k79_79_61 | -
Pyrimidine-nucleoside phosphorylase (uracil) | Phosphate + Uridine => Alpha-D-Ribose 1-phosphate + Uracil | cytosol | - | k79_79_48 | -
Thymidine kinase (ATP:thymidine) | ATP + Thymidine => ADP + DTMP + H+ | cytosol | - | k79_45_64 | -
UTP cytidine 5'-phosphotransferase | Cytidine + UTP => CMP + UDP + H+ | cytosol | - | k79_10_14 | -
DCTP uridine 5'-phosphotransferase | DCTP + Uridine => DCDP + UMP + H+ | cytosol | - | k79_10_14 | -
UTP uridine 5'-phosphotransferase | Uridine + UTP => UDP + UMP + H+ | cytosol | - | k79_10_14 | -
Uridine kinase (ATP:Uridine) | ATP + Uridine => ADP + UMP + H+ | cytosol | - | k79_10_14 | -
Uridine kinase (GTP:Uridine) | GTP + Uridine => GDP + UMP + H+ | cytosol | - | k79_10_14 | -
Uridine kinase (ITP:Uridine) | ITP + Uridine => IDP + UMP + H+ | cytosol | - | k79_10_14 | -
ITP cytidine 5'-phosphotransferase | Cytidine + ITP => CMP + IDP + H+ | cytosol | - | k79_79_30 | -
Deoxyuridine kinase (ATP:Deoxyuridine) | ATP + Deoxyuridine => ADP + DUMP + H+ | cytosol | - | k79_45_64 | -
5'-nucleotidase (dUMP) | DUMP + H2O => Deoxyuridine + Phosphate | cytosol | - | k79_45_64 or k79_7_10 | -